A KEGG organism pathway
Organism: Paraburkholderia xenovorans LB400 (Prokaryotes > Bacteria > Betaproteobacteria > Paraburkholderia) (part 9 of 11)
The steps and any description are KEGG's general ones. This genome's genes are matched to them by orthology.

Further reactions
  (S)-3-Methyl-2-oxopentanoic acid <=> L-Isoleucine. L-Isoleucine + NAD+ + H2O <=> (S)-3-Methyl-2-oxopentanoic acid + Ammonia + NADH + H+ (R02196, EC 1.4.1.9). Catalysed by leucine dehydrogenase: Bxe_A2689.
  alpha-D-Glucose <=> D-Fructose (R00878, EC 5.3.1.5). Catalysed by xylose isomerase: Bxe_B2622.
  D-Fructose <=> D-Fructose 6-phosphate. ATP + D-Fructose <=> ADP + D-Fructose 6-phosphate (R00760, EC 2.7.1.4). Catalysed by fructokinase: Bxe_A4286.
  D-Fructose 1-phosphate <=> Glycerone phosphate. D-Fructose 1-phosphate <=> Glycerone phosphate + D-Glyceraldehyde (R02568, EC 4.1.2.13). Catalysed by fructose-bisphosphate aldolase, class I: Bxe_B1334; fructose-bisphosphate aldolase, class II: Bxe_A0691, Bxe_B2447.
  D-Mannose <=> D-Mannose 6-phosphate. Protein N(pi)-phospho-L-histidine + D-Mannose <=> Protein histidine + D-Mannose 6-phosphate (R02630, EC 2.7.1.191). Catalysed by mannose PTS system EIIA component: Bxe_A4186.
  alpha-D-Glucose <=> beta-D-Glucose (R01602, EC 5.1.3.3). Catalysed by aldose 1-epimerase: Bxe_A0551, Bxe_A4338, Bxe_B1758, Bxe_B2624.
  beta-D-Glucose <=> beta-D-Glucose 6-phosphate. ATP + beta-D-Glucose <=> ADP + beta-D-Glucose 6-phosphate (R01600, EC 2.7.1.2). Catalysed by glucokinase: Bxe_A3454.
  beta-D-Glucose <=> beta-D-Glucose 6-phosphate. Polyphosphate + beta-D-Glucose <=> Polyphosphate + beta-D-Glucose 6-phosphate (R02187, EC 2.7.1.63). Catalysed by polyphosphate glucokinase: Bxe_B0216.
  CTP <=> CMP. CTP + H2O <=> CMP + Diphosphate (R00515, EC 3.6.1.-). Catalysed by nucleoside triphosphate pyrophosphatase: Bxe_A3266.
  CMP <=> Cytidine. CMP + H2O <=> Cytidine + Orthophosphate (R00511, EC 3.1.3.5). Catalysed by 5'-nucleotidase: Bxe_A4055; 5'/3'-nucleotidase: Bxe_A2353.
  Cytidine <=> Uridine. Cytidine + H2O <=> Uridine + Ammonia (R01878, EC 3.5.4.5). Catalysed by cytidine deaminase: Bxe_B0741.
  Uracil <=> Cytosine. Cytosine + H2O <=> Uracil + Ammonia (R00974, EC 3.5.4.1). Catalysed by cytosine/creatinine deaminase: Bxe_A1533, Bxe_C0802.
  Cytidine <=> Cytosine. Cytidine + Orthophosphate <=> Cytosine + alpha-D-Ribose 1-phosphate (R02296, EC 2.4.2.2). Catalysed by purine/pyrimidine-nucleoside phosphorylase: Bxe_C1372.
  CDP <=> CMP. ATP + CMP <=> ADP + CDP (R00512, EC 2.7.4.25). Catalysed by CMP/dCMP kinase: Bxe_A0981.
  dCTP <=> dUTP. dCTP + H2O <=> dUTP + Ammonia (R02325, EC 3.5.4.13). Catalysed by dCTP deaminase: Bxe_A3478.
  dUDP <=> dUMP. ATP + dUMP <=> ADP + dUDP (R02098, EC 2.7.4.9). Catalysed by dTMP kinase: Bxe_A2263.
  (S)-5-Amino-3-oxohexanoic acid <=> L-3-Aminobutyryl-CoA. (S)-5-Amino-3-oxohexanoic acid + Acetyl-CoA <=> L-3-Aminobutyryl-CoA + Acetoacetate (R10564, EC 2.3.1.247). Catalysed by 3-keto-5-aminohexanoate cleavage enzyme: Bxe_C0921.
  D-Lysine <=> 6-Amino-2-oxohexanoate. D-Lysine + 2-Oxo acid <=> 6-Amino-2-oxohexanoate + D-Amino acid (R02851, EC 2.6.1.21). Catalysed by D-alanine transaminase: Bxe_A4217.
  L-Pipecolate <=> Delta1-Piperideine-2-carboxylate. L-Pipecolate + NAD+ <=> Delta1-Piperideine-2-carboxylate + NADH + H+ (R02201, EC 1.5.1.1). Catalysed by 1-piperideine-2-carboxylate/1-pyrroline-2-carboxylate reductase [NAD(P)H]: Bxe_B1765.
  L-Serine <=> D-Serine (R00589, EC 5.1.1.10). Catalysed by amino-acid racemase: Bxe_A1530.
  L-Serine <=> Dehydroalanine. L-Serine <=> Dehydroalanine + H2O (R00590, EC 4.3.1.17). Catalysed by L-serine dehydratase: Bxe_A0052, Bxe_B0082, Bxe_B1601.
  L-Serine <=> 5,10-Methylenetetrahydromethanopterin. L-Serine + 5,6,7,8-Tetrahydromethanopterin <=> 5,10-Methylenetetrahydromethanopterin + Glycine + H2O (R09099, EC 2.1.2.1). Catalysed by glycine hydroxymethyltransferase: Bxe_A3914, Bxe_B1585.
  D-Glycerate <=> 2-Hydroxy-3-oxopropanoate. D-Glycerate + NAD+ <=> 2-Hydroxy-3-oxopropanoate + NADH + H+ (R01745, EC 1.1.1.60). Catalysed by 2-hydroxy-3-oxopropionate reductase: Bxe_A2462, Bxe_C0957.
  D-Glycerate <=> 2-Hydroxy-3-oxopropanoate. D-Glycerate + NADP+ <=> 2-Hydroxy-3-oxopropanoate + NADPH + H+ (R01747, EC 1.1.1.60). Catalysed by 2-hydroxy-3-oxopropionate reductase: Bxe_A2462, Bxe_C0957.
  Chitin <=> N-Acetyl-D-glucosamine. Chitin + H2O <=> N-Acetyl-D-glucosamine + Chitin (R01206, EC 3.2.1.14). Catalysed by chitinase: Bxe_A3196.
  N-Acetyl-D-glucosamine <=> N-Acetyl-alpha-D-glucosamine 1-phosphate. N-Acetyl-D-glucosamine + ATP <=> N-Acetyl-alpha-D-glucosamine 1-phosphate + ADP (R08968, EC 2.7.1.162, 2.7.1.-). Catalysed by N-acetylmuramate 1-kinase: Bxe_A4025.
  Chitin <=> Chitobiose. Chitin + H2O <=> Chitobiose + Chitin (R02334, EC 3.2.1.14). Catalysed by chitinase: Bxe_A3196.
  Chitobiose <=> N-Acetyl-D-glucosamine. Chitobiose + H2O <=> 2 N-Acetyl-D-glucosamine (R00022, EC 3.2.1.52). Catalysed by beta-N-acetylhexosaminidase: Bxe_A1090.
  Uroporphyrinogen I <=> Coproporphyrinogen I. Uroporphyrinogen I <=> Coproporphyrinogen I + 4 CO2 (R04972, EC 4.1.1.37). Catalysed by uroporphyrinogen decarboxylase: Bxe_A0044.
  Protoporphyrin <=> Magnesium protoporphyrin. ATP + Protoporphyrin + Magnesium cation + H2O <=> ADP + Orthophosphate + Magnesium protoporphyrin + 2 H+ (R03877, EC 6.6.1.1). Catalysed by magnesium chelatase subunit I: Bxe_B1645.
  Heme <=> Heme O. Heme + H2O + trans,trans-Farnesyl diphosphate <=> Heme O + Diphosphate (R07411, EC 2.5.1.141). Catalysed by heme o synthase: Bxe_A4162.
  Heme O <=> Heme A. Heme O + H2O + 2 Acceptor <=> Heme A + 2 Reduced acceptor (R07412, EC 1.17.99.9). Catalysed by heme a synthase: Bxe_A4163.
  L-Proline <=> 1-Pyrroline-2-carboxylate. L-Proline + NAD+ <=> 1-Pyrroline-2-carboxylate + NADH + H+ (R01246, EC 1.5.1.1). Catalysed by 1-piperideine-2-carboxylate/1-pyrroline-2-carboxylate reductase [NAD(P)H]: Bxe_B1765.
  L-Proline <=> 1-Pyrroline-2-carboxylate. L-Proline + NADP+ <=> 1-Pyrroline-2-carboxylate + NADPH + H+ (R01249, EC 1.5.1.1). Catalysed by 1-piperideine-2-carboxylate/1-pyrroline-2-carboxylate reductase [NAD(P)H]: Bxe_B1765.
  L-Proline <=> Hydroxyproline. L-Proline + 2-Oxoglutarate + Oxygen <=> Hydroxyproline + Succinate + CO2 (R01252, EC 1.14.11.2). Catalysed by prolyl 4-hydroxylase: Bxe_B0348, Bxe_B1199.
  Hydroxyproline <=> L-1-Pyrroline-3-hydroxy-5-carboxylate. Hydroxyproline + NAD+ <=> L-1-Pyrroline-3-hydroxy-5-carboxylate + NADH + H+ (R03291, EC 1.5.1.2). Catalysed by pyrroline-5-carboxylate reductase: Bxe_A3982, Bxe_B1422.
  Hydroxyproline <=> L-1-Pyrroline-3-hydroxy-5-carboxylate. Hydroxyproline + NADP+ <=> L-1-Pyrroline-3-hydroxy-5-carboxylate + NADPH + H+ (R03293, EC 1.5.1.2). Catalysed by pyrroline-5-carboxylate reductase: Bxe_A3982, Bxe_B1422.
  L-Proline <=> D-Proline (R01255, EC 5.1.1.4). Catalysed by proline racemase: Bxe_B1024.
  alpha-D-Ribose 1-phosphate <=> D-Ribose 5-phosphate (R01057, EC 5.4.2.2). Catalysed by phosphoglucomutase: Bxe_B1518, Bxe_C0545; phosphomannomutase / phosphoglucomutase: Bxe_A3701.
  UMP <=> UTP. UTP + H2O <=> UMP + Diphosphate (R00662, EC 3.6.1.-). Catalysed by nucleoside triphosphate pyrophosphatase: Bxe_A3266; UTP pyrophosphatase: Bxe_A1485.
  UMP <=> Uridine. UMP + H2O <=> Uridine + Orthophosphate (R00963, EC 3.1.3.5). Catalysed by 5'-nucleotidase: Bxe_A4055; 5'/3'-nucleotidase: Bxe_A2353.
  UMP <=> Uracil. UMP + Diphosphate <=> Uracil + 5-Phospho-alpha-D-ribose 1-diphosphate (R00966, EC 2.4.2.9). Catalysed by uracil phosphoribosyltransferase: Bxe_A3258; pyrimidine operon attenuation protein / uracil phosphoribosyltransferase: Bxe_A3809.
  Thiamin diphosphate <=> Thiamin monophosphate. Thiamin diphosphate + H2O <=> Thiamin monophosphate + Orthophosphate (R00615, EC 3.6.1.-). Catalysed by ribosome biogenesis GTPase / thiamine phosphate phosphatase: Bxe_A1014.
  Thiamin diphosphate <=> Thiamin triphosphate. Thiamin diphosphate + ADP <=> Thiamin triphosphate + AMP (R11319, EC 2.7.4.3). Catalysed by adenylate kinase: Bxe_A0763.
  1-Phosphatidyl-D-myo-inositol <=> Inositol 1-phosphate. 1-Phosphatidyl-D-myo-inositol + H2O <=> Inositol 1-phosphate + 1,2-Diacyl-sn-glycerol (R03332, EC 3.1.4.3). Catalysed by phospholipase C: Bxe_A0663, Bxe_A1415, Bxe_A2871, Bxe_B0211.
  Inositol 1-phosphate <=> myo-Inositol. Inositol 1-phosphate + H2O <=> myo-Inositol + Orthophosphate (R01185, EC 3.1.3.25). Catalysed by myo-inositol-1(or 4)-monophosphatase: Bxe_A1619.
  myo-Inositol <=> 2,4,6/3,5-Pentahydroxycyclohexanone. myo-Inositol + NAD+ <=> 2,4,6/3,5-Pentahydroxycyclohexanone + NADH + H+ (R01183, EC 1.1.1.18). Catalysed by myo-inositol 2-dehydrogenase / D-chiro-inositol 1-dehydrogenase: Bxe_A1331, Bxe_A1332.
  2,4,6/3,5-Pentahydroxycyclohexanone <=> 3D-3,5/4-Trihydroxycyclohexane-1,2-dione. 2,4,6/3,5-Pentahydroxycyclohexanone <=> 3D-3,5/4-Trihydroxycyclohexane-1,2-dione + H2O (R02782, EC 4.2.1.44). Catalysed by inosose dehydratase: Bxe_A1324.
  3D-3,5/4-Trihydroxycyclohexane-1,2-dione <=> 5-Deoxy-D-glucuronate. 3D-3,5/4-Trihydroxycyclohexane-1,2-dione + H2O <=> 5-Deoxy-D-glucuronate (R08603, EC 3.7.1.22). Catalysed by 3D-(3,5/4)-trihydroxycyclohexane-1,2-dione acylhydrolase (decyclizing): Bxe_A1325.
  5-Deoxy-D-glucuronate <=> 2-Deoxy-5-keto-D-gluconic acid (R08503, EC 5.3.1.30). Catalysed by 5-deoxy-glucuronate isomerase: Bxe_A1323.
  Menaquinone <=> Menaquinol. Menaquinone + H+ + NADH <=> Menaquinol + NAD+ (R02964, EC 1.6.5.2). Catalysed by NAD(P)H dehydrogenase (quinone): Bxe_A1917, Bxe_B2110; NAD(P)H dehydrogenase (quinone): Bxe_A0278, Bxe_A1353; NAD(P)H dehydrogenase (quinone): Bxe_A1139, Bxe_B0086.
  4-Hydroxybenzoate <=> 4-Hydroxybenzaldehyde. 4-Hydroxybenzaldehyde + NAD+ + H2O <=> 4-Hydroxybenzoate + NADH + H+ (R01293, EC 1.2.1.28). Catalysed by benzaldehyde dehydrogenase (NAD): Bxe_C0302.
  4-Hydroxybenzaldehyde <=> 4-Cresol. 4-Cresol + 4 Oxidized azurin + H2O <=> 4-Hydroxybenzaldehyde + 4 Reduced azurin + 4 H+ (R02675, EC 1.17.9.1). Catalysed by 4-cresol dehydrogenase (hydroxylating) flavoprotein subunit: Bxe_A2781.
  4-Hydroxybenzoate <=> 3,4-Dihydroxybenzoate. 4-Hydroxybenzoate + Oxygen + NADPH + H+ <=> 3,4-Dihydroxybenzoate + NADP+ + H2O (R01298, EC 1.14.13.2). Catalysed by p-hydroxybenzoate 3-monooxygenase: pobB (Bxe_A2040).
  2-Polyprenyl-6-methoxyphenol <=> 2-Polyprenyl-6-methoxy-1,4-benzoquinone. 2-Polyprenyl-6-methoxyphenol + Oxygen <=> 2-Polyprenyl-6-methoxy-1,4-benzoquinone + H2O (R08773, EC 1.14.13.-). Catalysed by 2-octaprenyl-6-methoxyphenol hydroxylase: Bxe_A0622.
  2-Polyprenyl-6-methoxy-1,4-benzoquinone <=> 2-Polyprenyl-3-methyl-6-methoxy-1,4-benzoquinone. 2-Polyprenyl-6-methoxy-1,4-benzoquinone + S-Adenosyl-L-methionine <=> 2-Polyprenyl-3-methyl-6-methoxy-1,4-benzoquinone + S-Adenosyl-L-homocysteine (R08774). Catalysed by demethylmenaquinone methyltransferase / 2-methoxy-6-polyprenyl-1,4-benzoquinol methylase: Bxe_A4050.
  2-Polyprenyl-3-methyl-6-methoxy-1,4-benzoquinone <=> 2-Polyprenyl-3-methyl-5-hydroxy-6-methoxy-1,4-benzoquinone. 2-Polyprenyl-3-methyl-6-methoxy-1,4-benzoquinone + Reduced acceptor + Oxygen <=> 2-Polyprenyl-3-methyl-5-hydroxy-6-methoxy-1,4-benzoquinone + Acceptor + H2O (R08775, EC 1.14.13.-). Catalysed by 3-demethoxyubiquinol 3-hydroxylase: Bxe_A0476.
  Links Ubiquinol and Ubiquinone. 2 Ubiquinol + Oxygen + 4 H+ <=> 2 Ubiquinone + 2 H2O + 4 H+ (R11325, EC 7.1.1.7). Catalysed by cytochrome bd ubiquinol oxidase subunit I: Bxe_A1908, Bxe_A3840, Bxe_A4148, Bxe_B1810; cytochrome bd ubiquinol oxidase subunit II: Bxe_A1907, Bxe_A3839, Bxe_A4149, Bxe_B1811.
  Links Ubiquinol and Ubiquinone. 2 Ubiquinol + Oxygen + 8 H+ <=> 2 Ubiquinone + 2 H2O + 8 H+ (R11335, EC 7.1.1.3). Catalysed by cytochrome o ubiquinol oxidase subunit II: Bxe_B1637; cytochrome o ubiquinol oxidase subunit I: Bxe_B1636.
  meso-2,6-Diaminoheptanedioate <=> UDP-N-acetylmuramoyl-L-alanyl-gamma-D-glutamyl-meso-2,6-diaminopimelate. ATP + UDP-N-acetylmuramoyl-L-alanyl-D-glutamate + meso-2,6-Diaminoheptanedioate <=> ADP + Orthophosphate + UDP-N-acetylmuramoyl-L-alanyl-gamma-D-glutamyl-meso-2,6-diaminopimelate (R02788, EC 6.3.2.13). Catalysed by UDP-N-acetylmuramoyl-L-alanyl-D-glutamate--2,6-diaminopimelate ligase: Bxe_A0481.
  UDP-N-acetylmuramoyl-L-alanyl-gamma-D-glutamyl-meso-2,6-diaminopimelate <=> UDP-N-acetylmuramoyl-L-alanyl-D-glutamyl-6-carboxy-L-lysyl-D-alanyl-D-alanine. ATP + UDP-N-acetylmuramoyl-L-alanyl-gamma-D-glutamyl-meso-2,6-diaminopimelate + D-Alanyl-D-alanine <=> ADP + Orthophosphate + UDP-N-acetylmuramoyl-L-alanyl-D-glutamyl-6-carboxy-L-lysyl-D-alanyl-D-alanine (R04617, EC 6.3.2.10). Catalysed by UDP-N-acetylmuramoyl-tripeptide--D-alanyl-D-alanine ligase: Bxe_A0482.
  UDP-N-acetylmuramoyl-L-alanyl-D-glutamyl-6-carboxy-L-lysyl-D-alanyl-D-alanine <=> Undecaprenyl-diphospho-N-acetylmuramoyl-L-alanyl-D-glutamyl-meso-2,6-diaminopimeloyl-D-alanyl-D-alanine. UDP-N-acetylmuramoyl-L-alanyl-D-glutamyl-6-carboxy-L-lysyl-D-alanyl-D-alanine + di-trans,poly-cis-Undecaprenyl phosphate <=> UMP + Undecaprenyl-diphospho-N-acetylmuramoyl-L-alanyl-D-glutamyl-meso-2,6-diaminopimeloyl-D-alanyl-D-alanine (R05630, EC 2.7.8.13). Catalysed by phospho-N-acetylmuramoyl-pentapeptide-transferase: Bxe_A0483.
  Undecaprenyl-diphospho-N-acetylmuramoyl-L-alanyl-D-glutamyl-meso-2,6-diaminopimeloyl-D-alanyl-D-alanine <=> Undecaprenyl-diphospho-N-acetylmuramoyl-(N-acetylglucosamine)-L-alanyl-D-glutamyl-meso-2,6-diaminopimeloyl-D-alanyl-D-alanine. Undecaprenyl-diphospho-N-acetylmuramoyl-L-alanyl-D-glutamyl-meso-2,6-diaminopimeloyl-D-alanyl-D-alanine + UDP-N-acetyl-alpha-D-glucosamine <=> Undecaprenyl-diphospho-N-acetylmuramoyl-(N-acetylglucosamine)-L-alanyl-D-glutamyl-meso-2,6-diaminopimeloyl-D-alanyl-D-alanine + UDP (R05032, EC 2.4.1.227). Catalysed by UDP-N-acetylglucosamine--N-acetylmuramyl-(pentapeptide) pyrophosphoryl-undecaprenol N-acetylglucosamine transferase: Bxe_A0486.
  UDP-glucose <=> alpha,alpha'-Trehalose 6-phosphate. UDP-glucose + alpha-D-Glucose 6-phosphate <=> UDP + alpha,alpha'-Trehalose 6-phosphate (R02737, EC 2.4.1.15). Catalysed by trehalose 6-phosphate synthase: Bxe_A1242, Bxe_A2256, Bxe_A3374, Bxe_C0845.
  alpha,alpha'-Trehalose 6-phosphate <=> alpha,alpha-Trehalose. alpha,alpha'-Trehalose 6-phosphate + H2O <=> alpha,alpha-Trehalose + Orthophosphate (R02778, EC 3.1.3.12). Catalysed by trehalose 6-phosphate phosphatase: Bxe_A1241.
  UDP-glucose <=> Cellulose. UDP-glucose + Cellulose <=> UDP + Cellulose (R02889, EC 2.4.1.12). Catalysed by cellulose synthase (UDP-forming): Bxe_B2040.
  Cellobiose <=> D-Glucose. Cellobiose + H2O <=> 2 D-Glucose (R00306, EC 3.2.1.21). Catalysed by beta-glucosidase: Bxe_B2084.
  Cellodextrin <=> Cellobiose. Cellodextrin + (n-2) H2O <=> (n-2) D-Glucose + Cellobiose (R02887, EC 3.2.1.21). Catalysed by beta-glucosidase: Bxe_B2084.
  beta-D-Glucoside <=> D-Glucose. beta-D-Glucoside + H2O <=> D-Glucose + ROH (R03527, EC 3.2.1.21). Catalysed by beta-glucosidase: Bxe_B2084.
  D-Glucuronolactone <=> D-Glucarate. D-Glucuronolactone + NAD+ + 2 H2O <=> D-Glucarate + NADH + H+ (R02957, EC 1.2.1.3). Catalysed by aldehyde dehydrogenase (NAD+): Bxe_A0172, Bxe_A1944, Bxe_A3401, Bxe_A3599, Bxe_B0975, Bxe_B1400, Bxe_B1492, Bxe_B2149, Bxe_B2260, Bxe_B2718, Bxe_C0773, Bxe_C1274.
  D-Glucarate <=> 5-Dehydro-4-deoxy-D-glucarate. D-Glucarate <=> 5-Dehydro-4-deoxy-D-glucarate + H2O (R02752, EC 4.2.1.40). Catalysed by glucarate dehydratase: Bxe_B0539.
  5-Dehydro-4-deoxy-D-glucarate <=> 2,5-Dioxopentanoate. 5-Dehydro-4-deoxy-D-glucarate <=> 2,5-Dioxopentanoate + H2O + CO2 (R02279, EC 4.2.1.41). Catalysed by 5-dehydro-4-deoxyglucarate dehydratase: Bxe_B1802.
  2,5-Dioxopentanoate <=> 2-Oxoglutarate. 2,5-Dioxopentanoate + NAD+ + H2O <=> 2-Oxoglutarate + NADH + H+ (R11768, EC 1.2.1.-). Catalysed by alpha-ketoglutaric semialdehyde dehydrogenase: Bxe_A1826, Bxe_B1418, Bxe_C1357.
  5-Dehydro-4-deoxy-D-glucarate <=> 2-Hydroxy-3-oxopropanoate. 5-Dehydro-4-deoxy-D-glucarate <=> Pyruvate + 2-Hydroxy-3-oxopropanoate (R02754, EC 4.1.2.20). Catalysed by 2-dehydro-3-deoxyglucarate aldolase: Bxe_A4404.
  D-Glucarate <=> 2-Dehydro-3-deoxy-D-glucarate. D-Glucarate <=> 2-Dehydro-3-deoxy-D-glucarate + H2O (R08056, EC 4.2.1.40). Catalysed by glucarate dehydratase: Bxe_B0539.
  L-Arabinono-1,4-lactone <=> L-Arabinonate. L-Arabinono-1,4-lactone + H2O <=> L-Arabinonate (R02526, EC 3.1.1.15). Catalysed by L-arabinonolactonase: Bxe_A0550.
  L-Arabinonate <=> 2-Dehydro-3-deoxy-L-arabinonate. L-Arabinonate <=> 2-Dehydro-3-deoxy-L-arabinonate + H2O (R02522, EC 4.2.1.25). Catalysed by L-arabonate dehydrase: Bxe_A4479.
  O-Succinyl-L-homoserine <=> L-Homocysteine. O-Succinyl-L-homoserine + Hydrogen sulfide <=> L-Homocysteine + Succinate (R01288, EC 2.5.1.-). Catalysed by O-succinylhomoserine sulfhydrylase: Bxe_B2873.
  Toluate <=> cis-1,2-Dihydroxy-4-methylcyclohexa-3,5-diene-1-carboxylate. Toluate + Oxygen + NADPH + H+ <=> cis-1,2-Dihydroxy-4-methylcyclohexa-3,5-diene-1-carboxylate + NADP+ (R05291, EC 1.14.12.-). Catalysed by benzoate/toluate 1,2-dioxygenase subunit alpha: benA; benzoate/toluate 1,2-dioxygenase subunit beta: benB; benzoate/toluate 1,2-dioxygenase reductase component: benC.
  cis-1,2-Dihydroxy-4-methylcyclohexa-3,5-diene-1-carboxylate <=> 4-Methylcatechol. cis-1,2-Dihydroxy-4-methylcyclohexa-3,5-diene-1-carboxylate + NADP+ <=> 4-Methylcatechol + CO2 + NADPH + H+ (R05293, EC 1.3.1.67). Catalysed by dihydroxycyclohexadiene carboxylate dehydrogenase: benD.
  Indole-3-acetaldehyde <=> Indole-3-acetate. Indole-3-acetaldehyde + NAD+ + H2O <=> Indole-3-acetate + NADH + H+ (R02678, EC 1.2.1.3). Catalysed by aldehyde dehydrogenase (NAD+): Bxe_A0172, Bxe_A1944, Bxe_A3401, Bxe_A3599, Bxe_B0975, Bxe_B1400, Bxe_B1492, Bxe_B2149, Bxe_B2260, Bxe_B2718, Bxe_C0773, Bxe_C1274.
  L-Tryptophan <=> (Indol-3-yl)acetamide. L-Tryptophan + Oxygen <=> (Indol-3-yl)acetamide + CO2 + H2O (R00679, EC 1.13.12.3). Catalysed by tryptophan 2-monooxygenase: Bxe_C1245.
  (Indol-3-yl)acetamide <=> Indole-3-acetate. (Indol-3-yl)acetamide + H2O <=> Indole-3-acetate + Ammonia (R03096, EC 3.5.1.4, 3.5.1.-). Catalysed by amidase: Bxe_A2100, Bxe_A4331, Bxe_B1059, Bxe_C1251; indoleacetamide hydrolase: Bxe_B1011.
  3-Indoleacetonitrile <=> Indole-3-acetate. 3-Indoleacetonitrile + 2 H2O <=> Indole-3-acetate + Ammonia (R03093, EC 3.5.5.1). Catalysed by nitrilase: Bxe_A1162, Bxe_A1408.
  Benzoyl-CoA <=> Benzoate. ATP + Benzoate + CoA <=> AMP + Diphosphate + Benzoyl-CoA (R01422, EC 6.2.1.25). Catalysed by benzoate-CoA ligase: Bxe_A1419, Bxe_C0896.
  4-Hydroxybenzoyl-CoA <=> 4-Hydroxybenzoate. 4-Hydroxybenzoyl-CoA + H2O <=> 4-Hydroxybenzoate + CoA (R01301, EC 3.1.2.23). Catalysed by 4-hydroxybenzoyl-CoA thioesterase: Bxe_B0277.
  Phenylacetyl-CoA <=> Phenylacetic acid. Phenylacetyl-CoA + H2O <=> Phenylacetic acid + CoA (R09840, EC 3.1.2.-). Catalysed by acyl-CoA thioesterase: Bxe_A0467.
  3-Oxoadipyl-CoA <=> 3-Oxoadipate. Succinyl-CoA + 3-Oxoadipate <=> Succinate + 3-Oxoadipyl-CoA (R02990, EC 2.8.3.6). Catalysed by 3-oxoadipate CoA-transferase, alpha subunit: pcaI (Bxe_B0643); 3-oxoadipate CoA-transferase, beta subunit: pcaJ (Bxe_B0644).
  3-Oxoadipate <=> 2-Maleylacetate. 3-Oxoadipate + NAD+ <=> 2-Maleylacetate + NADH + H+ (R02988, EC 1.3.1.32). Catalysed by maleylacetate reductase: clcE.
  3-Oxoadipate <=> 2-Maleylacetate. 3-Oxoadipate + NADP+ <=> 2-Maleylacetate + NADPH + H+ (R02989, EC 1.3.1.32). Catalysed by maleylacetate reductase: clcE.
  3,4-Dihydroxyphenylacetaldehyde <=> 3,4-Dihydroxyphenylacetate. 3,4-Dihydroxyphenylacetaldehyde + NAD+ + H2O <=> 3,4-Dihydroxyphenylacetate + NADH + H+ (R03300, EC 1.2.1.39). Catalysed by phenylacetaldehyde dehydrogenase: Bxe_B0108.
  L-Formylkynurenine <=> Formylanthranilate. L-Formylkynurenine + H2O <=> Formylanthranilate + L-Alanine (R03936, EC 3.7.1.3). Catalysed by kynureninase: Bxe_A0734.
  Formylanthranilate <=> Anthranilate. Formylanthranilate + H2O <=> Formate + Anthranilate (R00988, EC 3.5.1.9). Catalysed by arylformamidase: Bxe_C0624; arylformamidase: Bxe_A0735.
  Anthranilate <=> L-Kynurenine. L-Kynurenine + H2O <=> Anthranilate + L-Alanine (R00987, EC 3.7.1.3). Catalysed by kynureninase: Bxe_A0734.
  3-Hydroxyanthranilate <=> Cinnavalininate. 2 3-Hydroxyanthranilate + 4 Oxygen <=> Cinnavalininate + 2 Superoxide + 2 Hydrogen peroxide + 2 H+ (R02670, EC 1.11.1.21, 1.11.1.6). Catalysed by catalase: Bxe_A3458, Bxe_A3986, Bxe_B1215, Bxe_B1668; catalase-peroxidase: Bxe_A0772.
  Nicotinate D-ribonucleotide <=> Nicotinate. Nicotinate D-ribonucleotide + Diphosphate + ADP + Orthophosphate <=> Nicotinate + 5-Phospho-alpha-D-ribose 1-diphosphate + ATP + H2O + H+ (R01724, EC 6.3.4.21). Catalysed by nicotinate phosphoribosyltransferase: Bxe_A1052.
  Nicotinate D-ribonucleotide <=> Deamino-NAD+. Deamino-NAD+ + H2O <=> AMP + Nicotinate D-ribonucleotide (R03004, EC 3.6.1.22). Catalysed by NAD+ diphosphatase: Bxe_A2188.
  Nicotinate D-ribonucleotide <=> Nicotinate D-ribonucleoside. Nicotinate D-ribonucleotide + H2O <=> Nicotinate D-ribonucleoside + Orthophosphate (R03346, EC 3.1.3.5). Catalysed by 5'-nucleotidase: Bxe_A4055; 5'/3'-nucleotidase: Bxe_A2353.
  NAD+ <=> NADP+. ATP + NAD+ <=> ADP + NADP+ (R00104, EC 2.7.1.23). Catalysed by NAD+ kinase: Bxe_A3967.
  NAD+ <=> NADP+. NADPH + NAD+ + H+ <=> NADP+ + NADH + H+ (R13176, EC 7.1.1.1). Catalysed by proton-translocating NAD(P)+ transhydrogenase subunit alpha: Bxe_A4007, Bxe_A4008, Bxe_C0524, Bxe_C0525; proton-translocating NAD(P)+ transhydrogenase subunit beta: Bxe_A4006, Bxe_B2265, Bxe_C0526.
  dGDP <=> dGTP. dGTP + Pyruvate <=> dGDP + Phosphoenolpyruvate (R01858, EC 2.7.1.40). Catalysed by pyruvate kinase: Bxe_A0690.
  dGDP <=> dGMP. ATP + dGMP <=> ADP + dGDP (R02090, EC 2.7.4.8). Catalysed by guanylate kinase: Bxe_A0905.
  dCDP <=> dCMP. ATP + dCMP <=> ADP + dCDP (R01665, EC 2.7.4.25). Catalysed by CMP/dCMP kinase: Bxe_A0981.
  4-Methyl-2-oxopentanoate <=> L-Leucine. L-Leucine + H2O + NAD+ <=> 4-Methyl-2-oxopentanoate + Ammonia + NADH + H+ (R01088, EC 1.4.1.9). Catalysed by leucine dehydrogenase: Bxe_A2689.
  L-Alanine <=> L-Aspartate. L-Aspartate <=> L-Alanine + CO2 (R00397, EC 4.1.1.12). Catalysed by aspartate 4-decarboxylase: Bxe_A3891.
  L-Alanine <=> D-Alanine (R00401, EC 5.1.1.1). Catalysed by alanine racemase: Bxe_A1660, Bxe_B0373.
  (1R,6S)-1,6-Dihydroxycyclohexa-2,4-diene-1-carboxylate <=> Benzoate. Benzoate + NADPH + H+ + Oxygen <=> (1R,6S)-1,6-Dihydroxycyclohexa-2,4-diene-1-carboxylate + NADP+ (R05622, EC 1.14.12.10). Catalysed by benzoate/toluate 1,2-dioxygenase subunit alpha: benA; benzoate/toluate 1,2-dioxygenase subunit beta: benB; benzoate/toluate 1,2-dioxygenase reductase component: benC.
  Formylmethanofuran <=> Formate. Formylmethanofuran + H2O <=> Formate + Methanofuran (R08060, EC 1.2.7.12). Catalysed by formylmethanofuran dehydrogenase subunit A: fhcA; formylmethanofuran dehydrogenase subunit B: fhcB; formylmethanofuran dehydrogenase subunit C: fhcC.
  Formate <=> CO2. Formate + NAD+ <=> H+ + CO2 + NADH (R00519, EC 1.17.1.9). Catalysed by formate dehydrogenase major subunit: fdhA (Bxe_A0964), Bxe_B2553, Bxe_B2554; formate dehydrogenase iron-sulfur subunit: fdhB (Bxe_A0965), Bxe_B2552; formate dehydrogenase subunit delta: fdhD (Bxe_A0963); formate dehydrogenase subunit gamma: fdhC (Bxe_A0966), Bxe_B2551.
  Formyl-CoA <=> Oxalyl-CoA. Oxalyl-CoA <=> Formyl-CoA + CO2 (R01908, EC 4.1.1.8). Catalysed by oxalyl-CoA decarboxylase: Bxe_B2759.
  Formyl-CoA + Oxalate <=> Oxalyl-CoA + Formate. Formyl-CoA + Oxalate <=> Formate + Oxalyl-CoA (R07290, EC 2.8.3.16). Catalysed by formyl-CoA transferase: Bxe_B2267, Bxe_B2760.
  5,10-Methenyltetrahydromethanopterin <=> 5,10-Methylenetetrahydromethanopterin. 5,10-Methylenetetrahydromethanopterin + NADP+ <=> 5,10-Methenyltetrahydromethanopterin + NADPH (R08059, EC 1.5.1.-). Catalysed by methylene-tetrahydromethanopterin dehydrogenase: mtdB (Bxe_B2431).
  L-Citrulline <=> L-Arginine. L-Arginine + H2O <=> L-Citrulline + Ammonia (R00552, EC 3.5.3.6). Catalysed by arginine deiminase: Bxe_A1877, Bxe_C0746.
  4-Guanidinobutanamide <=> 4-Guanidinobutanoate. 4-Guanidinobutanamide + H2O <=> 4-Guanidinobutanoate + Ammonia (R03180, EC 3.5.1.4). Catalysed by amidase: Bxe_A2100, Bxe_A4331, Bxe_B1059, Bxe_C1251.
  4-Guanidinobutanoate <=> 4-Aminobutanoate. 4-Guanidinobutanoate + H2O <=> 4-Aminobutanoate + Urea (R01990, EC 3.5.3.7). Catalysed by guanidinobutyrase: Bxe_A3438.
  L-Arginine <=> D-Arginine (R00567, EC 5.1.1.10). Catalysed by amino-acid racemase: Bxe_A1530.
  D-Arginine <=> 5-Guanidino-2-oxopentanoate. D-Arginine + 2-Oxo acid <=> 5-Guanidino-2-oxopentanoate + D-Amino acid (R02924, EC 2.6.1.21). Catalysed by D-alanine transaminase: Bxe_A4217.
  L-Arginine <=> 5-Guanidino-2-oxopentanoate. L-Arginine + Pyruvate <=> 5-Guanidino-2-oxopentanoate + L-Alanine (R08197, EC 2.6.1.84). Catalysed by arginine:pyruvate transaminase: Bxe_B1173.
  L-Arginine <=> Octopine. Octopine + H2O + Acceptor <=> L-Arginine + Pyruvate + Reduced acceptor (R12707). Catalysed by octopine oxidase subunit A: Bxe_B2708; octopine oxidase subunit B: Bxe_B2706, Bxe_C1170.
  Indole <=> L-Tryptophan. L-Serine + Indole <=> L-Tryptophan + H2O (R00674, EC 4.2.1.20). Catalysed by tryptophan synthase alpha chain: Bxe_B2879; tryptophan synthase beta chain: Bxe_B2881.
  3-Dehydroshikimate <=> Shikimate. Shikimate + NAD+ <=> 3-Dehydroshikimate + NADH + H+ (R06847, EC 1.1.1.24). Catalysed by quinate/shikimate dehydrogenase (NAD+): Bxe_B0884.
  Pyridoxal phosphate <=> Pyridoxamine phosphate. Pyridoxamine phosphate + H2O + Oxygen <=> Pyridoxal phosphate + Ammonia + Hydrogen peroxide (R00277, EC 1.4.3.5). Catalysed by pyridoxamine 5'-phosphate oxidase: Bxe_A0741.
  Pyridoxamine phosphate <=> Pyridoxamine. ATP + Pyridoxamine <=> ADP + Pyridoxamine phosphate (R02493, EC 2.7.1.35). Catalysed by pyridoxine kinase: Bxe_A2936.
  D-Gluconic acid <=> D-Glucono-1,5-lactone. D-Glucono-1,5-lactone + H2O <=> D-Gluconic acid (R01519, EC 3.1.1.17). Catalysed by gluconolactonase: Bxe_B0611, Bxe_B2153, Bxe_C0969.
  D-Glucono-1,5-lactone <=> beta-D-Glucose. beta-D-Glucose + NAD+ <=> D-Glucono-1,5-lactone + NADH + H+ (R01520, EC 1.1.1.47). Catalysed by glucose 1-dehydrogenase: Bxe_B0443.
  D-Glucono-1,5-lactone <=> beta-D-Glucose. beta-D-Glucose + NADP+ <=> D-Glucono-1,5-lactone + NADPH + H+ (R01521, EC 1.1.1.47). Catalysed by glucose 1-dehydrogenase: Bxe_B0443.
  D-Glucono-1,5-lactone <=> D-Glucose. D-Glucose + Ubiquinone <=> D-Glucono-1,5-lactone + Ubiquinol (R06620, EC 1.1.5.2). Catalysed by quinoprotein glucose dehydrogenase: Bxe_A1505, Bxe_C0173.
  D-Gluconic acid <=> 6-Phospho-D-gluconate. ATP + D-Gluconic acid <=> ADP + 6-Phospho-D-gluconate (R01737, EC 2.7.1.12). Catalysed by gluconokinase: Bxe_A0592.
  O-Phospho-L-serine <=> L-Cysteine. O-Phospho-L-serine + Hydrogen sulfide <=> L-Cysteine + Orthophosphate (R07274, EC 2.5.1.47). Catalysed by cysteine synthase: Bxe_C0241.
  Tryptamine <=> Indole-3-acetaldehyde. Tryptamine + H2O + Oxygen <=> Indole-3-acetaldehyde + Ammonia + Hydrogen peroxide (R02173, EC 1.4.3.4). Catalysed by monoamine oxidase: Bxe_B1535.
  Thymine <=> Thymidine. Thymidine + Orthophosphate <=> Thymine + 2-Deoxy-D-ribose 1-phosphate (R01570, EC 2.4.2.2). Catalysed by purine/pyrimidine-nucleoside phosphorylase: Bxe_C1372.
  dTTP <=> dTMP. dTTP + H2O <=> dTMP + Diphosphate (R11323, EC 3.6.1.-). Catalysed by nucleoside triphosphate pyrophosphatase: Bxe_A3266.
  Thymidine <=> dTMP. dTMP + H2O <=> Thymidine + Orthophosphate (R01569, EC 3.1.3.5). Catalysed by 5'-nucleotidase: Bxe_A4055; 5'/3'-nucleotidase: Bxe_A2353.
  7,8-Diaminononanoate <=> 8-Amino-7-(carboxyamino)nonanoate. 7,8-Diaminononanoate + CO2 <=> 8-Amino-7-(carboxyamino)nonanoate (R12933, EC 6.3.3.3). Catalysed by dethiobiotin synthetase: Bxe_A4265.
  Pimeloyl-CoA <=> 6-Carboxyhex-2-enoyl-CoA. Pimeloyl-CoA + NAD+ <=> 6-Carboxyhex-2-enoyl-CoA + NADH + H+ (R05311, EC 1.3.1.62). Catalysed by pimeloyl-CoA dehydrogenase large subunit: Bxe_A3192; pimeloyl-CoA dehydrogenase small subunit: Bxe_A1389, Bxe_A3191.
  3-Hydroxypimeloyl-CoA <=> 3-Oxopimeloyl-CoA. 3-Hydroxypimeloyl-CoA + NAD+ <=> 3-Oxopimeloyl-CoA + NADH + H+ (R05305, EC 1.1.1.35). Catalysed by 3-hydroxyacyl-CoA dehydrogenase / enoyl-CoA hydratase / 3-hydroxybutyryl-CoA epimerase: Bxe_C0280; 3-hydroxyacyl-CoA dehydrogenase: Bxe_A1391, Bxe_A2274, Bxe_A4037.
  3-Oxopimeloyl-CoA <=> Glutaryl-CoA. 3-Oxopimeloyl-CoA + CoA <=> Glutaryl-CoA + Acetyl-CoA (R05586, EC 2.3.1.16). Catalysed by acetyl-CoA acyltransferase: Bxe_A2273, Bxe_A2764, Bxe_A4036, Bxe_C0597.
  Biotin <=> Biotinyl-5'-AMP. ATP + Biotin <=> Diphosphate + Biotinyl-5'-AMP (R01074, EC 6.3.4.15). Catalysed by BirA family transcriptional regulator, biotin operon repressor / biotin---[acetyl-CoA-carboxylase] ligase: Bxe_A4226.
  Biotinyl-5'-AMP <=> Holo-[carboxylase]. Biotinyl-5'-AMP + Apo-[carboxylase] <=> AMP + Holo-[carboxylase] (R05145, EC 6.3.4.15). Catalysed by BirA family transcriptional regulator, biotin operon repressor / biotin---[acetyl-CoA-carboxylase] ligase: Bxe_A4226.
  (S)-Allantoin <=> (R)(-)-Allantoin (R03925, EC 5.1.99.3). Catalysed by allantoin racemase: Bxe_A1925, Bxe_C0738.
  (S)-Ureidoglycolate <=> Urea. (S)-Ureidoglycolate <=> Glyoxylate + Urea (R00776, EC 4.3.2.3). Catalysed by ureidoglycolate lyase: Bxe_A0570, Bxe_A1929.
  Urea <=> Urea-1-carboxylate. ATP + Urea + HCO3- <=> ADP + Orthophosphate + Urea-1-carboxylate (R00774, EC 6.3.4.6). Catalysed by urea/guanidine carboxylase: Bxe_B1384.
  Urea-1-carboxylate <=> CO2. Urea-1-carboxylate + H2O <=> 2 CO2 + 2 Ammonia (R00005, EC 3.5.1.54). Catalysed by allophanate hydrolase: Bxe_B1367, Bxe_B1385.
  Urea <=> HCO3-. Urea + 2 H2O <=> HCO3- + 2 Ammonia (R13420, EC 3.5.1.5). Catalysed by urease subunit alpha: Bxe_A3694; urease subunit beta: Bxe_A3693; urease subunit gamma: Bxe_A3692.
  HCO3- <=> CO2. HCO3- + H+ <=> CO2 + H2O (R10092, EC 4.2.1.1). Catalysed by carbonic anhydrase: Bxe_A3223, Bxe_A4254, Bxe_B1256, Bxe_B1257; carbonic anhydrase: Bxe_A1577.

Name of this pathway: Metabolic pathways - Paraburkholderia xenovorans LB400
KEGG pathway bxe01100
